Pathway: Biosynthesis of amino acids - Amycolatopsis roodepoortensis
KEGG pathway aroo01230
Organism: Amycolatopsis roodepoortensis (Prokaryotes > Bacteria > Actinomycetota > Amycolatopsis)
The steps and any description are KEGG's general ones. This genome's genes are matched to them by orthology.
Class: Pathway map

This map presents a modular architecture of the biosynthesis pathways of twenty amino acids, which may be viewed as consisting of the core part and its extensions. The core part is the KEGG module for conversion of three-carbon compounds from glyceraldehyde-3P to pyruvate, together with the pathways around serine and glycine. This KEGG module is the most conserved one in the KEGG MODULE database and is found in almost all the completely sequenced genomes. The extensions are the pathways containing the reaction modules RM001, RM033, RM032, and RM002 for biosynthesis of branched-chain amino acids (left) and basic amino acids (bottom), and the pathways for biosynthesis of histidine and aromatic amino acids (top right). It is interesting to note that the so-called essential amino acids that cannot be synthesized in human and other organisms generally appear in these extensions. Furthermore, the bottom extension of basic amino acids appears to be most divergent containing multiple pathways for lysine biosynthesis and multiple gene sets for arginine biosynthesis.

Valine/isoleucine biosynthesis, pyruvate => valine / 2-oxobutanoate => isoleucine (module M00019, complete in this genome):
Step 1: Pyruvate => (S)-2-Acetolactate. (S)-2-Acetolactate + CO2 <=> 2 Pyruvate (R00226, EC 2.2.1.6). Catalysed by acetolactate synthase I/II/III large subunit: NQK81_09295, NQK81_21035, NQK81_32400, NQK81_32540, NQK81_34600; acetolactate synthase I/III small subunit: ilvN (NQK81_34605).
Step 2: (S)-2-Acetolactate <=> 3-Hydroxy-3-methyl-2-oxobutanoic acid (R05071, EC 1.1.1.86). Catalysed by ketol-acid reductoisomerase: ilvC (NQK81_34610).
Step 3: 3-Hydroxy-3-methyl-2-oxobutanoic acid => (R)-2,3-Dihydroxy-3-methylbutanoate. (R)-2,3-Dihydroxy-3-methylbutanoate + NADP+ <=> 3-Hydroxy-3-methyl-2-oxobutanoic acid + NADPH + H+ (R04440, EC 1.1.1.86). Catalysed by ketol-acid reductoisomerase: ilvC.
* Alternative to steps 2-3: (S)-2-Acetolactate => (R)-2,3-Dihydroxy-3-methylbutanoate. (R)-2,3-Dihydroxy-3-methylbutanoate + NADP+ <=> (S)-2-Acetolactate + NADPH + H+ (R04439, EC 1.1.1.86). Catalysed by ketol-acid reductoisomerase: ilvC.
Step 4: (R)-2,3-Dihydroxy-3-methylbutanoate => 3-Methyl-2-oxobutanoic acid. (R)-2,3-Dihydroxy-3-methylbutanoate <=> 3-Methyl-2-oxobutanoic acid + H2O (R04441, EC 4.2.1.9). Catalysed by dihydroxy-acid dehydratase: ilvD (NQK81_04545), ilvD (NQK81_34590).
Step 5: 3-Methyl-2-oxobutanoic acid <=> L-Valine. L-Valine + 2-Oxoglutarate <=> 3-Methyl-2-oxobutanoic acid + L-Glutamate (R01214, EC 2.6.1.42). Catalysed by branched-chain amino acid aminotransferase: NQK81_37975.
Step 6: New starting compound: 2-Oxobutanoate => (S)-2-Aceto-2-hydroxybutanoate. Pyruvate + 2-Oxobutanoate <=> (S)-2-Aceto-2-hydroxybutanoate + CO2 (R08648, EC 2.2.1.6). Catalysed by acetolactate synthase I/II/III large subunit: NQK81_09295, NQK81_21035, NQK81_32400, NQK81_32540, NQK81_34600; acetolactate synthase I/III small subunit: ilvN.
Step 7: (S)-2-Aceto-2-hydroxybutanoate <=> (R)-3-Hydroxy-3-methyl-2-oxopentanoate (R05069, EC 1.1.1.86). Catalysed by ketol-acid reductoisomerase: ilvC.
Step 8: (R)-3-Hydroxy-3-methyl-2-oxopentanoate => (R)-2,3-Dihydroxy-3-methylpentanoate. (R)-2,3-Dihydroxy-3-methylpentanoate + NADP+ <=> (R)-3-Hydroxy-3-methyl-2-oxopentanoate + NADPH + H+ (R05068, EC 1.1.1.86). Catalysed by ketol-acid reductoisomerase: ilvC.
Step 9: (R)-2,3-Dihydroxy-3-methylpentanoate => (S)-3-Methyl-2-oxopentanoic acid. (R)-2,3-Dihydroxy-3-methylpentanoate <=> (S)-3-Methyl-2-oxopentanoic acid + H2O (R05070, EC 4.2.1.9). Catalysed by dihydroxy-acid dehydratase: ilvD.
Step 10: (S)-3-Methyl-2-oxopentanoic acid <=> L-Isoleucine. L-Isoleucine + 2-Oxoglutarate <=> (S)-3-Methyl-2-oxopentanoic acid + L-Glutamate (R02199, EC 2.6.1.42). Catalysed by branched-chain amino acid aminotransferase: NQK81_37975.

Lysine biosynthesis, succinyl-DAP pathway, aspartate => lysine (module M00016, complete in this genome):
Step 1: L-Aspartate => 4-Phospho-L-aspartate. ATP + L-Aspartate <=> ADP + 4-Phospho-L-aspartate (R00480, EC 2.7.2.4). Catalysed by aspartate kinase: NQK81_23315.
Step 2: 4-Phospho-L-aspartate => L-Aspartate 4-semialdehyde. L-Aspartate 4-semialdehyde + Orthophosphate + NADP+ <=> 4-Phospho-L-aspartate + NADPH + H+ (R02291, EC 1.2.1.11). Catalysed by aspartate-semialdehyde dehydrogenase: NQK81_23310.
Step 3: L-Aspartate 4-semialdehyde => (2S,4S)-4-Hydroxy-2,3,4,5-tetrahydrodipicolinate. L-Aspartate 4-semialdehyde + Pyruvate <=> (2S,4S)-4-Hydroxy-2,3,4,5-tetrahydrodipicolinate + H2O (R10147, EC 4.3.3.7). Catalysed by 4-hydroxy-tetrahydrodipicolinate synthase: dapA (NQK81_02640), dapA (NQK81_11130), NQK81_23665.
Step 4: (2S,4S)-4-Hydroxy-2,3,4,5-tetrahydrodipicolinate => 2,3,4,5-Tetrahydrodipicolinate. 2,3,4,5-Tetrahydrodipicolinate + NAD+ + H2O <=> (2S,4S)-4-Hydroxy-2,3,4,5-tetrahydrodipicolinate + NADH + H+ (R04198, EC 1.17.1.8). Catalysed by 4-hydroxy-tetrahydrodipicolinate reductase: dapB (NQK81_11185). Alternatively: 2,3,4,5-Tetrahydrodipicolinate + NADP+ + H2O <=> (2S,4S)-4-Hydroxy-2,3,4,5-tetrahydrodipicolinate + NADPH + H+ (R04199, EC 1.17.1.8). Catalysed by 4-hydroxy-tetrahydrodipicolinate reductase: dapB.
Step 5: 2,3,4,5-Tetrahydrodipicolinate => N-Succinyl-2-L-amino-6-oxoheptanedioate. Succinyl-CoA + 2,3,4,5-Tetrahydrodipicolinate + H2O <=> CoA + N-Succinyl-2-L-amino-6-oxoheptanedioate (R04365, EC 2.3.1.117). Catalysed by 2,3,4,5-tetrahydropyridine-2,6-dicarboxylate N-succinyltransferase: dapD (NQK81_17790).
Step 6: N-Succinyl-2-L-amino-6-oxoheptanedioate => N-Succinyl-LL-2,6-diaminoheptanedioate. N-Succinyl-LL-2,6-diaminoheptanedioate + 2-Oxoglutarate <=> N-Succinyl-2-L-amino-6-oxoheptanedioate + L-Glutamate (R04475, EC 2.6.1.17). Catalysed by acetylornithine/N-succinyldiaminopimelate aminotransferase: NQK81_41570; N-succinyldiaminopimelate aminotransferase: NQK81_20645.
Step 7: N-Succinyl-LL-2,6-diaminoheptanedioate => LL-2,6-Diaminoheptanedioate. N-Succinyl-LL-2,6-diaminoheptanedioate + H2O <=> Succinate + LL-2,6-Diaminoheptanedioate (R02734, EC 3.5.1.18). Catalysed by succinyl-diaminopimelate desuccinylase: NQK81_06190, dapE (NQK81_17780).
Step 8: LL-2,6-Diaminoheptanedioate <=> meso-2,6-Diaminoheptanedioate (R02735, EC 5.1.1.7). Catalysed by diaminopimelate epimerase: dapF (NQK81_10565).
Step 9: meso-2,6-Diaminoheptanedioate => L-Lysine. meso-2,6-Diaminoheptanedioate <=> L-Lysine + CO2 (R00451, EC 4.1.1.20). Catalysed by diaminopimelate decarboxylase: lysA (NQK81_23685), lysA (NQK81_32890), NQK81_35695.

Histidine biosynthesis, PRPP => histidine (module M00026, complete in this genome):
Step 1: 5-Phospho-alpha-D-ribose 1-diphosphate => 1-(5-Phospho-D-ribosyl)-ATP. 1-(5-Phospho-D-ribosyl)-ATP + Diphosphate <=> ATP + 5-Phospho-alpha-D-ribose 1-diphosphate (R01071, EC 2.4.2.17). Catalysed by ATP phosphoribosyltransferase: hisG (NQK81_03565).
Step 2: 1-(5-Phospho-D-ribosyl)-ATP => Phosphoribosyl-AMP. 1-(5-Phospho-D-ribosyl)-ATP + H2O <=> Phosphoribosyl-AMP + Diphosphate (R04035, EC 3.6.1.31). Catalysed by phosphoribosyl-ATP pyrophosphohydrolase: NQK81_03570.
Step 3: Phosphoribosyl-AMP => 5-(5-Phospho-D-ribosylaminoformimino)-1-(5-phosphoribosyl)-imidazole-4-carboxamide. Phosphoribosyl-AMP + H2O <=> 5-(5-Phospho-D-ribosylaminoformimino)-1-(5-phosphoribosyl)-imidazole-4-carboxamide (R04037, EC 3.5.4.19). Catalysed by phosphoribosyl-AMP cyclohydrolase: hisI (NQK81_38530).
Step 4: 5-(5-Phospho-D-ribosylaminoformimino)-1-(5-phosphoribosyl)-imidazole-4-carboxamide <=> N-(5'-Phospho-D-1'-ribulosylformimino)-5-amino-1-(5''-phospho-D-ribosyl)-4-imidazolecarboxamide (R04640, EC 5.3.1.16). Catalysed by phosphoribosyl isomerase A: priA (NQK81_38470).
Step 5: N-(5'-Phospho-D-1'-ribulosylformimino)-5-amino-1-(5''-phospho-D-ribosyl)-4-imidazolecarboxamide => D-erythro-1-(Imidazol-4-yl)glycerol 3-phosphate. N-(5'-Phospho-D-1'-ribulosylformimino)-5-amino-1-(5''-phospho-D-ribosyl)-4-imidazolecarboxamide + L-Glutamine <=> D-erythro-1-(Imidazol-4-yl)glycerol 3-phosphate + 1-(5'-Phosphoribosyl)-5-amino-4-imidazolecarboxamide + L-Glutamate (R04558, EC 4.3.2.10). Catalysed by imidazole glycerol-phosphate synthase subunit HisF: hisF (NQK81_38520); imidazole glycerol-phosphate synthase subunit HisH: hisH (NQK81_38465).
Step 6: D-erythro-1-(Imidazol-4-yl)glycerol 3-phosphate => 3-(Imidazol-4-yl)-2-oxopropyl phosphate. D-erythro-1-(Imidazol-4-yl)glycerol 3-phosphate <=> 3-(Imidazol-4-yl)-2-oxopropyl phosphate + H2O (R03457, EC 4.2.1.19). Catalysed by imidazoleglycerol-phosphate dehydratase: hisB (NQK81_38365).
Step 7: 3-(Imidazol-4-yl)-2-oxopropyl phosphate => L-Histidinol phosphate. L-Histidinol phosphate + 2-Oxoglutarate <=> 3-(Imidazol-4-yl)-2-oxopropyl phosphate + L-Glutamate (R03243, EC 2.6.1.9). Catalysed by histidinol-phosphate aminotransferase: NQK81_00955, cobC (NQK81_14600), hisC (NQK81_27145), NQK81_38360.
Step 8: L-Histidinol phosphate => L-Histidinol. L-Histidinol phosphate + H2O <=> L-Histidinol + Orthophosphate (R03013, EC 3.1.3.15). Catalysed by histidinol-phosphatase: hisN (NQK81_18075).
Step 9: L-Histidinol => L-Histidinal. L-Histidinol + NAD+ <=> L-Histidinal + NADH + H+ (R03012, EC 1.1.1.23). Catalysed by histidinol dehydrogenase: hisD (NQK81_38355).
Step 10: L-Histidinal => L-Histidine. L-Histidinal + H2O + NAD+ <=> L-Histidine + NADH + H+ (R01163, EC 1.1.1.23). Catalysed by histidinol dehydrogenase: hisD.

Tryptophan biosynthesis, chorismate => tryptophan (module M00023, complete in this genome):
Step 1: Chorismate => Anthranilate. Chorismate + Ammonia <=> Anthranilate + Pyruvate + H2O (R00985, EC 4.1.3.27). Catalysed by anthranilate synthase component I: NQK81_00180, NQK81_38550; anthranilate synthase component II: NQK81_00185. Alternatively: Chorismate + L-Glutamine <=> Anthranilate + Pyruvate + L-Glutamate (R00986, EC 4.1.3.27). Catalysed by anthranilate synthase component I: NQK81_00180, NQK81_38550; anthranilate synthase component II: NQK81_00185.
Step 2: Anthranilate => N-(5-Phospho-D-ribosyl)anthranilate. N-(5-Phospho-D-ribosyl)anthranilate + Diphosphate <=> Anthranilate + 5-Phospho-alpha-D-ribose 1-diphosphate (R01073, EC 2.4.2.18). Catalysed by anthranilate phosphoribosyltransferase: trpD (NQK81_00195), trpD (NQK81_30235), trpD (NQK81_38075).
Step 3: N-(5-Phospho-D-ribosyl)anthranilate <=> 1-(2-Carboxyphenylamino)-1-deoxy-D-ribulose 5-phosphate (R03509, EC 5.3.1.24). Catalysed by phosphoribosyl isomerase A: priA.
Step 4: 1-(2-Carboxyphenylamino)-1-deoxy-D-ribulose 5-phosphate => Indoleglycerol phosphate. 1-(2-Carboxyphenylamino)-1-deoxy-D-ribulose 5-phosphate <=> Indoleglycerol phosphate + CO2 + H2O (R03508, EC 4.1.1.48). Catalysed by indole-3-glycerol phosphate synthase: trpC (NQK81_00200), trpC (NQK81_38560).
Step 5: Indoleglycerol phosphate => L-Tryptophan. L-Serine + Indoleglycerol phosphate <=> L-Tryptophan + D-Glyceraldehyde 3-phosphate + H2O (R02722, EC 4.2.1.20). Catalysed by tryptophan synthase alpha chain: trpA (NQK81_38570); tryptophan synthase beta chain: trpB (NQK81_38565); tryptophan synthase beta chain: NQK81_14385.

Glycolysis, core module involving three-carbon compounds (module M00002, complete in this genome):
Step 1: Glycerone phosphate <=> D-Glyceraldehyde 3-phosphate. D-Glyceraldehyde 3-phosphate <=> Glycerone phosphate (R01015, EC 5.3.1.1). Catalysed by triosephosphate isomerase (TIM): tpiA (NQK81_08145).
Step 2: D-Glyceraldehyde 3-phosphate <=> 3-Phospho-D-glyceroyl phosphate. D-Glyceraldehyde 3-phosphate + Orthophosphate + NAD+ <=> 3-Phospho-D-glyceroyl phosphate + NADH + H+ (R01061, EC 1.2.1.12). Catalysed by glyceraldehyde 3-phosphate dehydrogenase (phosphorylating): gap (NQK81_08155).
Step 3: 3-Phospho-D-glyceroyl phosphate <=> 3-Phospho-D-glycerate. ATP + 3-Phospho-D-glycerate <=> ADP + 3-Phospho-D-glyceroyl phosphate (R01512, EC 2.7.2.3). Catalysed by phosphoglycerate kinase: NQK81_08150.
Step 4: 3-Phospho-D-glycerate <=> 2-Phospho-D-glycerate. 2-Phospho-D-glycerate <=> 3-Phospho-D-glycerate (R01518, EC 5.4.2.11). Catalysed by 2,3-bisphosphoglycerate-dependent phosphoglycerate mutase: NQK81_18125, NQK81_20505.
Step 5: 2-Phospho-D-glycerate <=> Phosphoenolpyruvate. 2-Phospho-D-glycerate <=> Phosphoenolpyruvate + H2O (R00658, EC 4.2.1.11). Catalysed by enolase 1/2/3: eno (NQK81_31155).
Step 6: Phosphoenolpyruvate => Pyruvate. ATP + Pyruvate <=> ADP + Phosphoenolpyruvate (R00200, EC 2.7.1.40). Catalysed by pyruvate kinase: pyk (NQK81_10190).

Threonine biosynthesis, aspartate => homoserine => threonine (module M00018, complete in this genome):
Step 1: L-Aspartate => 4-Phospho-L-aspartate. Reaction R00480 (NQK81_23315), as in step 1 of module M00016.
Step 2: 4-Phospho-L-aspartate => L-Aspartate 4-semialdehyde. Reaction R02291 (NQK81_23310), as in step 2 of module M00016.
Step 3: L-Aspartate 4-semialdehyde => L-Homoserine. L-Homoserine + NAD+ <=> L-Aspartate 4-semialdehyde + NADH + H+ (R01773, EC 1.1.1.3). Catalysed by homoserine dehydrogenase: NQK81_32895. Alternatively: L-Homoserine + NADP+ <=> L-Aspartate 4-semialdehyde + NADPH + H+ (R01775, EC 1.1.1.3). Catalysed by homoserine dehydrogenase: NQK81_32895.
Step 4: L-Homoserine => O-Phospho-L-homoserine. ATP + L-Homoserine <=> ADP + O-Phospho-L-homoserine (R01771, EC 2.7.1.39). Catalysed by homoserine kinase: thrB (NQK81_32905).
Step 5: O-Phospho-L-homoserine => L-Threonine. O-Phospho-L-homoserine + H2O <=> L-Threonine + Orthophosphate (R01466, EC 4.2.3.1). Catalysed by threonine synthase: thrC (NQK81_12430), thrC (NQK81_32900).

Ornithine biosynthesis, glutamate => ornithine (module M00028, complete in this genome):
Step 1: L-Glutamate => N-Acetyl-L-glutamate. Acetyl-CoA + L-Glutamate <=> CoA + N-Acetyl-L-glutamate (R00259, EC 2.3.1.1). Catalysed by amino-acid N-acetyltransferase: NQK81_11050; glutamate N-acetyltransferase / amino-acid N-acetyltransferase: argJ (NQK81_41560); N-acetylglutamate synthase: NQK81_17825.
Step 2: N-Acetyl-L-glutamate => N-Acetyl-L-glutamate 5-phosphate. ATP + N-Acetyl-L-glutamate <=> ADP + N-Acetyl-L-glutamate 5-phosphate (R02649, EC 2.7.2.8). Catalysed by acetylglutamate kinase: argB (NQK81_41565).
Step 3: N-Acetyl-L-glutamate 5-phosphate => N-Acetyl-L-glutamate 5-semialdehyde. N-Acetyl-L-glutamate 5-semialdehyde + Orthophosphate + NADP+ <=> N-Acetyl-L-glutamate 5-phosphate + NADPH + H+ (R03443, EC 1.2.1.38). Catalysed by N-acetyl-gamma-glutamyl-phosphate reductase: argC (NQK81_41555).
Step 4: N-Acetyl-L-glutamate 5-semialdehyde => N-Acetylornithine. N-Acetylornithine + 2-Oxoglutarate <=> N-Acetyl-L-glutamate 5-semialdehyde + L-Glutamate (R02283, EC 2.6.1.11). Catalysed by acetylornithine/N-succinyldiaminopimelate aminotransferase: NQK81_41570.
Step 5: N-Acetylornithine => L-Ornithine. N-Acetylornithine + L-Glutamate <=> L-Ornithine + N-Acetyl-L-glutamate (R02282, EC 2.3.1.35). Catalysed by glutamate N-acetyltransferase / amino-acid N-acetyltransferase: argJ.

Pentose phosphate pathway, non-oxidative phase, fructose-6P => ribose-5P (module M00007, complete in this genome):
Step 1: D-Fructose 6-phosphate + D-Glyceraldehyde 3-phosphate <=> D-Erythrose 4-phosphate + D-Xylulose 5-phosphate (R01067, EC 2.2.1.1). Catalysed by transketolase: tkt (NQK81_08100), NQK81_38420.
Step 2: D-Erythrose 4-phosphate + D-Fructose 6-phosphate <=> Sedoheptulose 7-phosphate + D-Glyceraldehyde 3-phosphate. Sedoheptulose 7-phosphate + D-Glyceraldehyde 3-phosphate <=> D-Erythrose 4-phosphate + D-Fructose 6-phosphate (R08575, EC 2.2.1.2). Catalysed by transaldolase: tal (NQK81_08105).
Step 3: Sedoheptulose 7-phosphate + D-Glyceraldehyde 3-phosphate <=> D-Ribose 5-phosphate + D-Xylulose 5-phosphate (R01641, EC 2.2.1.1). Catalysed by transketolase: tkt, NQK81_38420.
Step 4: D-Xylulose 5-phosphate <=> D-Ribulose 5-phosphate. D-Ribulose 5-phosphate <=> D-Xylulose 5-phosphate (R01529, EC 5.1.3.1). Catalysed by ribulose-phosphate 3-epimerase: rpe (NQK81_08315).
Step 5: D-Ribulose 5-phosphate <=> D-Ribose 5-phosphate. D-Ribose 5-phosphate <=> D-Ribulose 5-phosphate (R01056, EC 5.3.1.6). Catalysed by ribose 5-phosphate isomerase B: NQK81_13035, NQK81_22465, NQK81_33745.

Serine biosynthesis, glycerate-3P => serine (module M00020, complete in this genome):
Step 1: 3-Phospho-D-glycerate <=> 3-Phosphonooxypyruvate. 3-Phospho-D-glycerate + NAD+ <=> 3-Phosphonooxypyruvate + NADH + H+ (R01513, EC 1.1.1.95). Catalysed by D-3-phosphoglycerate dehydrogenase / 2-oxoglutarate reductase: NQK81_22460, serA (NQK81_34665).
Step 2: 3-Phosphonooxypyruvate <=> O-Phospho-L-serine. O-Phospho-L-serine + 2-Oxoglutarate <=> 3-Phosphonooxypyruvate + L-Glutamate (R04173, EC 2.6.1.52). Catalysed by phosphoserine aminotransferase: serC (NQK81_29325).
Step 3: O-Phospho-L-serine => L-Serine. O-Phospho-L-serine + H2O <=> L-Serine + Orthophosphate (R00582, EC 3.1.3.3). Catalysed by phosphoserine phosphatase: serB (NQK81_33275).

Citrate cycle, first carbon oxidation, oxaloacetate => 2-oxoglutarate (module M00010, complete in this genome):
Step 1: Oxaloacetate + Acetyl-CoA => Citrate. Citrate + CoA <=> Acetyl-CoA + H2O + Oxaloacetate (R00351, EC 2.3.3.1). Catalysed by citrate synthase: NQK81_29385, NQK81_29565.
Step 2: Citrate => Isocitrate. Citrate <=> cis-Aconitate + H2O (R01325, EC 4.2.1.3). Catalysed by aconitate hydratase: NQK81_03760. Then: Isocitrate <=> cis-Aconitate + H2O (R01900, EC 4.2.1.3). Catalysed by aconitate hydratase: NQK81_03760. Alternatively: Citrate <=> Isocitrate (R01324, EC 4.2.1.3). Catalysed by aconitate hydratase: NQK81_03760.
Step 3: Isocitrate => 2-Oxoglutarate. Isocitrate + NADP+ <=> Oxalosuccinate + NADPH + H+ (R01899, EC 1.1.1.42). Catalysed by isocitrate dehydrogenase: NQK81_18695. Then: Oxalosuccinate <=> 2-Oxoglutarate + CO2 (R00268, EC 1.1.1.42). Catalysed by isocitrate dehydrogenase: NQK81_18695. Alternatively: Isocitrate + NADP+ <=> 2-Oxoglutarate + CO2 + NADPH + H+ (R00267, EC 1.1.1.42). Catalysed by isocitrate dehydrogenase: NQK81_18695.

Proline biosynthesis, glutamate => proline (module M00015, complete in this genome):
Step 1: L-Glutamate => L-Glutamyl 5-phosphate. ATP + L-Glutamate <=> ADP + L-Glutamyl 5-phosphate (R00239, EC 2.7.2.11). Catalysed by glutamate 5-kinase: proB (NQK81_12495).
Step 2: L-Glutamyl 5-phosphate => L-Glutamate 5-semialdehyde. L-Glutamate 5-semialdehyde + Orthophosphate + NADP+ <=> L-Glutamyl 5-phosphate + NADPH + H+ (R03313, EC 1.2.1.41). Catalysed by glutamate-5-semialdehyde dehydrogenase: NQK81_33940.
Step 3: L-Glutamate 5-semialdehyde => (S)-1-Pyrroline-5-carboxylate. L-Glutamate 5-semialdehyde <=> (S)-1-Pyrroline-5-carboxylate + H2O (R03314). Non-enzymatic.
Step 4: (S)-1-Pyrroline-5-carboxylate => L-Proline. L-Proline + NADP+ <=> (S)-1-Pyrroline-5-carboxylate + NADPH + H+ (R01251, EC 1.5.1.2). Catalysed by pyrroline-5-carboxylate reductase: NQK81_02730, proC (NQK81_20460).

Arginine biosynthesis, ornithine => arginine (module M00844, complete in this genome):
Step 1: Carbamoyl phosphate + L-Ornithine => L-Citrulline. Carbamoyl phosphate + L-Ornithine <=> Orthophosphate + L-Citrulline (R01398, EC 2.1.3.3). Catalysed by ornithine carbamoyltransferase: NQK81_39470, argF (NQK81_41575).
Step 2: L-Citrulline + L-Aspartate => N-(L-Arginino)succinate. ATP + L-Citrulline + L-Aspartate <=> AMP + Diphosphate + N-(L-Arginino)succinate (R01954, EC 6.3.4.5). Catalysed by argininosuccinate synthase: argG (NQK81_11705).
Step 3: N-(L-Arginino)succinate => L-Arginine + Fumarate. N-(L-Arginino)succinate <=> Fumarate + L-Arginine (R01086, EC 4.3.2.1). Catalysed by argininosuccinate lyase: argH (NQK81_41590).

Cysteine biosynthesis, serine => cysteine (module M00021, complete in this genome):
Step 1: L-Serine => O-Acetyl-L-serine. L-Serine + Acetyl-CoA <=> O-Acetyl-L-serine + CoA (R00586, EC 2.3.1.30). Catalysed by serine O-acetyltransferase: NQK81_41870.
Step 2: O-Acetyl-L-serine + Hydrogen sulfide => L-Cysteine. O-Acetyl-L-serine + Hydrogen sulfide <=> L-Cysteine + Acetate (R00897, EC 2.5.1.47). Catalysed by cysteine synthase: NQK81_20300.

Methionine biosynthesis, aspartate => homoserine => methionine (module M00017, partly present):
Step 1: L-Aspartate => 4-Phospho-L-aspartate. Reaction R00480 (NQK81_23315), as in step 1 of module M00016.
Step 2: 4-Phospho-L-aspartate => L-Aspartate 4-semialdehyde. Reaction R02291 (NQK81_23310), as in step 2 of module M00016.
Step 3: L-Aspartate 4-semialdehyde => L-Homoserine. Reaction R01773 (NQK81_32895), as in step 3 of module M00018. Alternatively: Reaction R01775 (NQK81_32895), as in step 3 of module M00018.
Step 4: L-Homoserine => O-Succinyl-L-homoserine. Succinyl-CoA + L-Homoserine <=> CoA + O-Succinyl-L-homoserine (R01777, EC 2.3.1.46). Catalysed by homoserine O-acetyltransferase/O-succinyltransferase: NQK81_32275.
Step 5: O-Succinyl-L-homoserine => L-Cystathionine. O-Succinyl-L-homoserine + L-Cysteine <=> L-Cystathionine + Succinate (R03260, EC 2.5.1.48). Catalysed by cystathionine gamma-synthase: NQK81_25915, NQK81_31400.
Step 6: From the product of step 3: L-Homoserine => O-Phospho-L-homoserine. Reaction R01771 (thrB), as in step 4 of module M00018.
Step 7: O-Phospho-L-homoserine => L-Cystathionine. Reaction R13363. No gene is listed for this step.
Step 8: L-Cystathionine => L-Homocysteine. Reaction R01286. No gene is listed for this step.
Step 9: L-Homocysteine => L-Methionine. 5-Methyltetrahydrofolate + L-Homocysteine <=> Tetrahydrofolate + L-Methionine (R00946, EC 2.1.1.13). Catalysed by 5-methyltetrahydrofolate--homocysteine methyltransferase: metH (NQK81_37365). Alternatively: 5-Methyltetrahydropteroyltri-L-glutamate + L-Homocysteine <=> Tetrahydropteroyltri-L-glutamate + L-Methionine (R04405, EC 2.1.1.14). Catalysed by 5-methyltetrahydropteroyltriglutamate--homocysteine methyltransferase: metE (NQK81_07825).

Shikimate pathway, phosphoenolpyruvate + erythrose-4P => chorismate (module M00022, partly present):
Step 1: Phosphoenolpyruvate + D-Erythrose 4-phosphate => 2-Dehydro-3-deoxy-D-arabino-heptonate 7-phosphate. Phosphoenolpyruvate + D-Erythrose 4-phosphate + H2O <=> 2-Dehydro-3-deoxy-D-arabino-heptonate 7-phosphate + Orthophosphate (R01826, EC 2.5.1.54). Catalysed by 3-deoxy-7-phosphoheptulonate synthase: NQK81_04765, NQK81_10230, NQK81_15355, NQK81_38625; 3-deoxy-7-phosphoheptulonate synthase: aroF (NQK81_30330), aroF (NQK81_43530).
Step 2: 2-Dehydro-3-deoxy-D-arabino-heptonate 7-phosphate => 3-Dehydroquinate. 2-Dehydro-3-deoxy-D-arabino-heptonate 7-phosphate <=> 3-Dehydroquinate + Orthophosphate (R03083, EC 4.2.3.4). Catalysed by 3-dehydroquinate synthase: aroB (NQK81_08465).
Step 3: 3-Dehydroquinate => 3-Dehydroshikimate. 3-Dehydroquinate <=> 3-Dehydroshikimate + H2O (R03084, EC 4.2.1.10). Catalysed by 3-dehydroquinate dehydratase II: aroQ (NQK81_08460).
Step 4: 3-Dehydroshikimate => Shikimate. Reaction R02413. No gene is listed for this step.
Step 5: Shikimate => Shikimate 3-phosphate. ATP + Shikimate <=> ADP + Shikimate 3-phosphate (R02412, EC 2.7.1.71). Catalysed by shikimate kinase: NQK81_08475.
Step 6: Shikimate 3-phosphate => 5-O-(1-Carboxyvinyl)-3-phosphoshikimate. Phosphoenolpyruvate + Shikimate 3-phosphate <=> Orthophosphate + 5-O-(1-Carboxyvinyl)-3-phosphoshikimate (R03460, EC 2.5.1.19). Catalysed by 3-phosphoshikimate 1-carboxyvinyltransferase: aroA (NQK81_33050), aroA (NQK81_41695).
Step 7: 5-O-(1-Carboxyvinyl)-3-phosphoshikimate => Chorismate. 5-O-(1-Carboxyvinyl)-3-phosphoshikimate <=> Chorismate + Orthophosphate (R01714, EC 4.2.3.5). Catalysed by chorismate synthase: aroC (NQK81_08480).

Phenylalanine biosynthesis, chorismate => phenylpyruvate => phenylalanine (module M00024, partly present):
Step 1: Chorismate <=> Prephenate (R01715, EC 5.4.99.5). Catalysed by chorismate mutase: NQK81_17065, NQK81_18925.
Step 2: Prephenate => Phenylpyruvate. Prephenate <=> Phenylpyruvate + H2O + CO2 (R01373, EC 4.2.1.51, 4.2.1.91). Catalysed by cyclohexadienyl dehydratase: NQK81_28920; prephenate dehydratase: pheA (NQK81_26575).
Step 3: Phenylpyruvate => L-Phenylalanine. L-Phenylalanine + 2-Oxoglutarate <=> Phenylpyruvate + L-Glutamate (R00694, EC 2.6.1.9). Catalysed by histidinol-phosphate aminotransferase: NQK81_00955, cobC, hisC, NQK81_38360.

Tyrosine biosynthesis, chorismate => HPP => tyrosine (module M00025, partly present):
Step 1: Chorismate => Prephenate. Reaction R01715 (NQK81_17065, NQK81_18925), as in step 1 of module M00024.
Step 2: Prephenate => 3-(4-Hydroxyphenyl)pyruvate. Prephenate + NAD+ <=> 3-(4-Hydroxyphenyl)pyruvate + CO2 + NADH + H+ (R01728, EC 1.3.1.12). Catalysed by prephenate dehydrogenase: NQK81_15525, NQK81_27405.
Step 3: 3-(4-Hydroxyphenyl)pyruvate => L-Tyrosine. L-Tyrosine + 2-Oxoglutarate <=> 3-(4-Hydroxyphenyl)pyruvate + L-Glutamate (R00734, EC 2.6.1.9). Catalysed by histidinol-phosphate aminotransferase: NQK81_00955, cobC, hisC, NQK81_38360.

Isoleucine biosynthesis, pyruvate => 2-oxobutanoate (module M00535, partly present):
Step 1: Pyruvate => (R)-2-Methylmalate. Reaction R07399. No gene is listed for this step.
Step 2: (R)-2-Methylmalate => 2-Methylmaleate. (R)-2-Methylmalate <=> 2-Methylmaleate + H2O (R03896, EC 4.2.1.35). Catalysed by 3-isopropylmalate/(R)-2-methylmalate dehydratase large subunit: leuC (NQK81_35935); 3-isopropylmalate/(R)-2-methylmalate dehydratase small subunit: leuD (NQK81_35940).
Step 3: 2-Methylmaleate => D-erythro-3-Methylmalate. 2-Methylmaleate + H2O <=> D-erythro-3-Methylmalate (R03898, EC 4.2.1.35). Catalysed by 3-isopropylmalate/(R)-2-methylmalate dehydratase large subunit: leuC; 3-isopropylmalate/(R)-2-methylmalate dehydratase small subunit: leuD.
Step 4: D-erythro-3-Methylmalate => 2-Oxobutanoate. 2-Oxobutanoate + CO2 + NADH + H+ <=> D-erythro-3-Methylmalate + NAD+ (R00994, EC 1.1.1.85). Catalysed by 3-isopropylmalate dehydrogenase: NQK81_34675.

Formaldehyde assimilation, ribulose monophosphate pathway (module M00345, partly present):
Step 1: D-Ribulose 5-phosphate + Formaldehyde <=> D-arabino-Hex-3-ulose 6-phosphate. Reaction R05338. No gene is listed for this step.
Step 2: D-arabino-Hex-3-ulose 6-phosphate <=> D-Fructose 6-phosphate. Reaction R05339. No gene is listed for this step.
Step 3: D-Fructose 6-phosphate <=> D-Fructose 1,6-bisphosphate. ATP + D-Fructose 6-phosphate <=> ADP + D-Fructose 1,6-bisphosphate (R00756, EC 2.7.1.11). Catalysed by ATP-dependent phosphofructokinase / diphosphate-dependent phosphofructokinase: NQK81_10225.
Step 4: D-Fructose 1,6-bisphosphate <=> D-Glyceraldehyde 3-phosphate. D-Fructose 1,6-bisphosphate <=> Glycerone phosphate + D-Glyceraldehyde 3-phosphate (R01068, EC 4.1.2.13). Catalysed by fructose-bisphosphate aldolase, class II: fbaA (NQK81_24280), NQK81_40890.

Further reactions:
* L-Threonine => 2-Oxobutanoate. L-Threonine <=> 2-Oxobutanoate + Ammonia (R00996, EC 4.3.1.19). Catalysed by threonine dehydratase: NQK81_23485, NQK81_28755, ilvA (NQK81_34370), NQK81_36645, NQK81_39480.
* L-Methionine => S-Adenosyl-L-methionine. Orthophosphate + Diphosphate + S-Adenosyl-L-methionine <=> ATP + L-Methionine + H2O (R00177, EC 2.5.1.6). Catalysed by S-adenosylmethionine synthetase: metK (NQK81_08365).
* L-Arginine => L-Ornithine + Urea. L-Arginine + H2O <=> L-Ornithine + Urea (R00551, EC 3.5.3.1). Catalysed by arginase: NQK81_14390, NQK81_36130.
* L-Arogenate => L-Phenylalanine. L-Arogenate <=> L-Phenylalanine + H2O + CO2 (R00691, EC 4.2.1.51, 4.2.1.91). Catalysed by cyclohexadienyl dehydratase: NQK81_28920; prephenate dehydratase: pheA.
* L-Serine + L-Homocysteine => L-Cystathionine. L-Serine + L-Homocysteine <=> L-Cystathionine + H2O (R01290, EC 4.2.1.22). Catalysed by cystathionine beta-synthase: NQK81_31380, NQK81_35700.
* D-Ribose 5-phosphate => 5-Phospho-alpha-D-ribose 1-diphosphate. ATP + D-Ribose 5-phosphate <=> AMP + 5-Phospho-alpha-D-ribose 1-diphosphate (R01049, EC 2.7.6.1). Catalysed by ribose-phosphate pyrophosphokinase: NQK81_26020, NQK81_31010.
* L-Aspartate 4-semialdehyde => L-2,4-Diaminobutanoate. L-Glutamate + L-Aspartate 4-semialdehyde <=> 2-Oxoglutarate + L-2,4-Diaminobutanoate (R06977, EC 2.6.1.76). Catalysed by diaminobutyrate-2-oxoglutarate transaminase: ectB (NQK81_28680).
* Pyruvate => Oxaloacetate. ATP + Pyruvate + HCO3- <=> ADP + Orthophosphate + Oxaloacetate (R00344, EC 6.4.1.1). Catalysed by pyruvate carboxylase: NQK81_36125.
* 3-Methyl-2-oxobutanoic acid => alpha-Isopropylmalate. alpha-Isopropylmalate + CoA <=> Acetyl-CoA + 3-Methyl-2-oxobutanoic acid + H2O (R01213, EC 2.3.3.13). Catalysed by 2-isopropylmalate synthase: leuA (NQK81_23345), cimA (NQK81_34680).
* alpha-Isopropylmalate => (2R,3S)-3-Isopropylmalate. (2R,3S)-3-Isopropylmalate <=> alpha-Isopropylmalate (R10170, EC 4.2.1.33). Catalysed by 3-isopropylmalate/(R)-2-methylmalate dehydratase large subunit: leuC; 3-isopropylmalate/(R)-2-methylmalate dehydratase small subunit: leuD.
* (2R,3S)-3-Isopropylmalate => 4-Methyl-2-oxopentanoate. (2R,3S)-3-Isopropylmalate + NAD+ <=> 4-Methyl-2-oxopentanoate + CO2 + NADH + H+ (R10052, EC 1.1.1.85). Catalysed by 3-isopropylmalate dehydrogenase: NQK81_34675.
* L-Aspartate => L-Asparagine. ATP + L-Aspartate + L-Glutamine + H2O <=> AMP + Diphosphate + L-Asparagine + L-Glutamate (R00578, EC 6.3.5.4). Catalysed by asparagine synthase (glutamine-hydrolysing): asnB (NQK81_20030), asnB (NQK81_36775), asnB (NQK81_38040), asnB (NQK81_41885), asnB (NQK81_43550), asnB (NQK81_43720).
* L-Glutamate => L-Glutamine. ATP + L-Glutamate + Ammonia <=> ADP + Orthophosphate + L-Glutamine (R00253, EC 6.3.1.2). Catalysed by glutamine synthetase: NQK81_11570, glnA (NQK81_16765), glnA (NQK81_16820), NQK81_36340, NQK81_38575.
* L-Glutamine => L-Glutamate. 2 L-Glutamate + NADP+ <=> L-Glutamine + 2-Oxoglutarate + NADPH + H+ (R00114, EC 1.4.1.13). Catalysed by glutamate synthase (NADPH) large chain: gltB (NQK81_14525), gltB (NQK81_38605); glutamate synthase (NADPH) small chain: NQK81_14530, NQK81_38610.
* L-Threonine <=> Glycine. L-Threonine <=> Glycine + Acetaldehyde (R00751, EC 4.1.2.48). Catalysed by threonine aldolase: NQK81_24100.
* Glycine <=> L-Serine. 5,10-Methylenetetrahydrofolate + Glycine + H2O <=> Tetrahydrofolate + L-Serine (R00945, EC 2.1.2.1). Catalysed by glycine hydroxymethyltransferase: NQK81_22770, NQK81_36380.
* L-Serine => Pyruvate. L-Serine <=> Pyruvate + Ammonia (R00220, EC 4.3.1.17, 4.3.1.19). Catalysed by L-serine dehydratase: NQK81_36390; threonine dehydratase: NQK81_23485, NQK81_28755, ilvA, NQK81_36645, NQK81_39480.
* (S)-1-Pyrroline-5-carboxylate => L-Proline. L-Proline + NAD+ <=> (S)-1-Pyrroline-5-carboxylate + NADH + H+ (R01248, EC 1.5.1.2). Catalysed by pyrroline-5-carboxylate reductase: NQK81_02730, proC.
* O-Phospho-L-serine => L-Cysteine. O-Phospho-L-serine + Hydrogen sulfide <=> L-Cysteine + Orthophosphate (R07274, EC 2.5.1.47). Catalysed by cysteine synthase: NQK81_20300.
* L-Histidinol => L-Histidine. L-Histidinol + 2 NAD+ + H2O <=> L-Histidine + 2 NADH + 2 H+ (R01158, EC 1.1.1.23). Catalysed by histidinol dehydrogenase: hisD.
* L-Leucine <=> 4-Methyl-2-oxopentanoate. L-Leucine + 2-Oxoglutarate <=> 4-Methyl-2-oxopentanoate + L-Glutamate (R01090, EC 2.6.1.42). Catalysed by branched-chain amino acid aminotransferase: NQK81_37975.

Modules complete in this genome:
* Valine/isoleucine biosynthesis, pyruvate => valine / 2-oxobutanoate => isoleucine (M00019)
* Serine biosynthesis, glycerate-3P => serine (M00020)
* Cysteine biosynthesis, serine => cysteine (M00021)
* Tryptophan biosynthesis, chorismate => tryptophan (M00023)
* Histidine biosynthesis, PRPP => histidine (M00026)
* Ornithine biosynthesis, glutamate => ornithine (M00028)
* Ectoine biosynthesis, aspartate => ectoine (M00033)
* Citrate cycle, first carbon oxidation, oxaloacetate => 2-oxoglutarate (M00010)
* Glycolysis, core module involving three-carbon compounds (M00002)
* PRPP biosynthesis, ribose-5P => PRPP (M00005)
* Pentose phosphate pathway, non-oxidative phase, fructose-6P => ribose-5P (M00007)
* Proline biosynthesis, glutamate => proline (M00015)
* Lysine biosynthesis, succinyl-DAP pathway, aspartate => lysine (M00016)
* Threonine biosynthesis, aspartate => homoserine => threonine (M00018)
* Isoleucine biosynthesis, threonine => 2-oxobutanoate => isoleucine (M00570)
* Leucine biosynthesis, 2-oxoisovalerate => 2-oxoisocaproate (M00432)
* Arginine biosynthesis, ornithine => arginine (M00844)
